Selenocompound metabolism in Hungatella hathewayi
Subsystem of 154046.226 (emmamglass/ProbioticsAndWomensHealth), a genome-scale metabolic model of Hungatella hathewayi. It holds 10 reactions and 31 genes.
The model file names no subsystems; reactions are grouped by the subsystem or pathway that their identifiers have in BiGG, VMH, KEGG or MetaCyc, so a group may be only a fragment of its pathway.
Gene identifiers with a prefix, such as pcay:FRD00_13355, appear to be sequence matches in KEGG and can belong to other species.

1. ATP:selenate adenylyltransferase (rxn23129_c), EC 2.7.7.4
   Selenate + ATP <=> PPi + Adenylylselenate  (cytosol)
   Genes: pcay:FRD00_13355 or ctyk:CTK_C12920 or ksc:CD178_02331 or rpt:Rpal_0824 or ruk:A4V00_15610 or csan:E3227_05130 or brq:CIT40_27720 or gbm:Gbem_1629 or brk:CWS35_01960

2. Hydrogen selenide:NADP+ oxidoreductase (rxn32752_c), EC 1.8.1.-, 1.8.1.9
   Selenite + 3 NADPH + 4 H+ <=> Selenide + 3 H2O + 3 NADP  (cytosol)
   Genes: tsm:ASU32_13775 or txy:Thexy_0250 or acac:EYQ97_12300 or bprs:CK3_07190 or lacy:A4V08_06215 or mye:AB431_13555 or hli:HLI_10500 or bpro:PMF13cell1_03200 or dfg:B0537_02835 or csh:Closa_0612 or dms:E8L03_13125

3. Selenide,Water Dikinase (rxn27531_c), EC 2.7.9.3
   H2O + ATP + Selenide <=> Phosphate + AMP + H+ + Selenophosphate  (cytosol)
   Genes: csh:Closa_1017

4. Selenocysteine synthase (rxn35492_c), EC 2.9.1.1
   Selenophosphate + L-Seryl-tRNA(Sec) <=> L-Selenocysteinyl-tRNA(Sec) + Phosphate + 2 H+  (cytosol)
   Genes: ahm:TL08_16920

5. methaneselenol:NADP+ oxidoreductase (rxn16213_c), EC 1.8.1.9
   Methylselenic acid + 2 NADPH + 3 H+ <=> Methaneselenol + 2 H2O + 2 NADP  (cytosol)
   Genes: tsm:ASU32_13775 or txy:Thexy_0250 or acac:EYQ97_12300 or bprs:CK3_07190 or lacy:A4V08_06215 or mye:AB431_13555 or hli:HLI_10500 or bpro:PMF13cell1_03200 or dfg:B0537_02835 or csh:Closa_0612 or dms:E8L03_13125

6. Se-methyl-L-selenocysteine methaneselenol-lyase (deaminating; pyruvate-forming) (rxn16207_c), EC 4.4.1.16
   Se-Methylselenocysteine + H2O <=> NH3 + Pyruvate + Methaneselenol  (cytosol)
   Genes: tlt:OCC_05686

7. Selenocystathionine L-homocysteine-lyase (deaminating) (rxn03379_c), EC 4.4.1.8
   Selenocystathionine + H2O <=> Selenohomocysteine + NH3 + Pyruvate  (cytosol)
   Genes: bprs:CK3_19310 or dho:Dia5BBH33_14510 or ciu:G4D55_09450

8. 5-methyltetrahydropteroyltri-L-glutamate:L-selenohomocysteine Se-methyltransferase (rxn16206_c), EC 2.1.1.13, 2.1.1.14
   5-Methyltetrahydropteroyltri-L-glutamate + Selenohomocysteine <=> Tetrahydropteroyltri-L-glutamate + Selenomethionine  (cytosol)
   Genes: eel:EUBELI_01383 or daa:AKL17_2636 or csh:Closa_2452

9. Selenomethionine methanethiol-lyase (deaminating) (rxn03263_c), EC 4.4.1.1, 4.4.1.11
   Selenomethionine + H2O <=> Methaneselenol + NH3 + 2-Oxobutyrate  (cytosol)
   Genes: tlt:OCC_05686

10. O-phosphorylhomoserine phosphate-lyase (adding selenocysteine) (rxn31264_c), EC 2.5.1.48
   O-Phosphorylhomoserine + Selenocysteine <=> Phosphate + Selenocystathionine  (cytosol)
   Genes: med:MELS_1685 or cgv:CGLAU_09920

Genes: pcay:FRD00_13355, ctyk:CTK_C12920, ksc:CD178_02331, rpt:Rpal_0824, ruk:A4V00_15610, csan:E3227_05130, brq:CIT40_27720, gbm:Gbem_1629, brk:CWS35_01960, tsm:ASU32_13775, txy:Thexy_0250, acac:EYQ97_12300, bprs:CK3_07190, lacy:A4V08_06215, mye:AB431_13555, hli:HLI_10500, bpro:PMF13cell1_03200, dfg:B0537_02835, csh:Closa_0612, dms:E8L03_13125, bprs:CK3_19310, dho:Dia5BBH33_14510, ciu:G4D55_09450, tlt:OCC_05686, eel:EUBELI_01383, daa:AKL17_2636, csh:Closa_2452, ahm:TL08_16920, csh:Closa_1017, med:MELS_1685, cgv:CGLAU_09920